AGORA2 Bacillus cereus BAG4X12 1, a genome-scale metabolic model of Bacillus cereus BAG4X12 1: subsystems with one or two reactions

- 2-Oxocarboxylate + D-arginine ⇌ 5-Guanidino-2-oxopentanoate + D-Amino acid + H+ in the cytosol. D-Arginine:2-oxoglutarate aminotransferase, encoded by WP_000312924.1 or WP_000648368.1.
- 2-Oxocarboxylate + D-ornithinium(1+) ⇌ 5-amino-2-oxopentanoic acid + D-Amino acid + H+ in the cytosol. D-Ornithine:2-oxoglutarate aminotransferase, encoded by WP_000648368.1 or WP_000312924.1.
Subsystem: D-Arginine and D-ornithine metabolism

- (Hydroxymethylphenyl)succinyl-CoA + NAD+ ⇌ Benzoylsuccinyl-CoA + H+ + NADH in the cytosol. (3S)-3-Hydroxyacyl-CoA:NAD+ oxidoreductase, encoded by IE9_RS23700 or WP_000486376.1.
- 4-Methylmuconolactone ⇌ 3-Methylmuconolactone in the cytosol. 4-Carboxymethyl-4-methylbut-2-en-1,4-olide methylmutase, encoded by WP_000839367.1.
Subsystem: Toluene degradation

- 3-hydroxypropanoyl-CoA(4-) ⇌ H2O + acryloyl-CoA(4-) in the cytosol. 3-Hydroxypropionyl-CoA hydro-lyase, encoded by IE9_RS21235 or WP_000025015.1 or WP_000911292.1 or WP_000454179.1 or WP_000914181.1.
- 3-hydroxypropanoyl-CoA(4-) + ADP + phosphate ⇌ 3-hydroxypropionate + ATP + CoA in the cytosol. 3-Hydroxypropionyl-CoA Synthatase, encoded by WP_000139773.1 or IE9_RS10305.
Subsystem: Carbon fixation pathways in prokaryotes

- 2-Aminobut-2-enoate + H2O ⇌ 2-Oxobutanoate + Ammonium in the cytosol. 2-Aminobut-2-enoate aminohydrolase (spontaneous), encoded by WP_001046619.1.
Subsystem: Glycine, serine and threonine metabolism

- Acetyl-CoA + Pseudotropine ⇌ Acetylpseudotropine + CoA in the cytosol. acetyl-CoA:pseudotropine O-acetyltransferase, encoded by IE9_RS19510 or WP_000764670.1.
- Acyl coenzyme A + Pseudotropine ⇌ CoA + H+ + O-Acylpseudotropine in the cytosol. acyl-CoA:pseudotropine O-acyltransferase, encoded by IE9_RS19510 or WP_000764670.1.
Subsystem: Tropane, piperidine and pyridine alkaloid biosynthesis

- (2-Aminoethyl)phosphonate + Pyruvate → L-alanine + Phosphonoacetaldehyde in the cytosol. 2 aminoethylphosphonate pyruvate transaminase (EC 2.6.1.37), encoded by IE9_RS05845.
Subsystem: Phosphonate and phosphinate metabolism

- 17-O-Acetylnorajmaline + NADP+ ⇌ 1,2-Dihydrovomilenine + 2 H+ + NADPH in the cytosol. 17-O-acetylnorajmaline:NADP+ oxidoreductase, encoded by WP_000282595.1 or WP_000283363.1.
Subsystem: Indole alkaloid biosynthesis

- Biuret + H2O ⇌ Allophanate + Ammonium in the cytosol. biuret amidohydrolase, encoded by IE9_RS17980 or WP_000957049.1 or IE9_RS18510 or WP_000279455.1.
- Biuret + H2O + H+ ⇌ CO2 + Ammonium + Urea in the cytosol. Biuret amidohydrolase, encoded by IE9_RS17980 or IE9_RS18510 or WP_000957049.1 or WP_000279455.1.
Subsystem: Atrazine degradation

- (3S)-Citryl-CoA ⇌ Acetyl-CoA + H+ + Oxaloacetate in the cytosol. (3S)-citryl-CoA oxaloacetate-lyase (acetyl-CoA-forming), encoded by IE9_RS26410.
Subsystem: C5-branched dibasic acid metabolism

- 4 H+ [cytosol] + 0.5 O2 [cytosol] + Ubiquinol-8 [cytosol] → H2O [cytosol] + 4 H+ [extracellular space] + Ubiquinone-8 [cytosol]. Cytochrome Cbb3 oxidase (Ubiquinol) (EC 1.10.3.10), encoded by 1053186.3.3632_8.peg or 1053186.3.3633_7.peg or 1053186.3.3634_6.peg or 1053186.3.3635_5.peg.
- H2O + Diphosphate → H+ + 2 phosphate in the cytosol. Inorganic Diphosphatase (EC 3.6.1.1), encoded by IE9_RS12955 or WP_000416865.1.
Subsystem: Oxidative phosphorylation

- 2,3-Dimethylmalate ⇌ Propionate + Pyruvate in the cytosol. 2,3-Dimethylmalate pyruvate-lyase, encoded by WP_000963886.1.
Subsystem: Nicotine degradation

- L-Glutamyl-tRNA(Glu) + H+ + NADPH → L-Glutamate 1-semialdehyde + NADP+ + tRNA (Glu) in the cytosol. glutamyl-tRNA reductase (EC 1.2.1.70), encoded by IE9_RS21015 or WP_000547867.1.
- ATP + L-glutamate + tRNA (Glu) → AMP + L-Glutamyl-tRNA(Glu) + Diphosphate in the cytosol. Glutamyl-tRNA synthetase (EC 6.1.1.17), encoded by IE9_RS28605.
Subsystem: tRNA Charging

- gibberellin A1(1-) + H2O → GA2 + D-Galactose in the cytosol. Beta-Galactosidase (EC 3.2.1.23), encoded by IE9_RS00725 or IE9_RS00750.
Subsystem: Glycosphingolipid metabolism

- 5(S)-HPETE(1-) + 2 Reduced glutathione → 5(S)-HETE + Oxidized glutathione + H2O in the cytosol. Glutathione Peroxidase (EC 1.11.1.9), encoded by WP_000219434.1.
Subsystem: Arachidonic acid metabolism

- Protein C-Terminal S-Farnesyl-L-Cysteine + S-Adenosyl-L-methionine → Protein C-Terminal S-Farnesyl-L-Cysteine Methyl Ester + S-Adenosyl-L-homocysteine + H+ in the cytosol. S-Adenosyl-L-Methionine:Protein-C-Terminal-S-Farnesyl-L-Cysteine O-Methyltransferase (EC 2.1.1.100), encoded by WP_000389102.1.
Subsystem: Ubiquinone synthesis

- H2O + Isochorismate → 2,3-Dihydro-2,3-dihydroxybenzoate + Pyruvate in the cytosol. isochorismatase (EC 3.3.2.1), encoded by IE9_RS19965 or IE9_RS00875 or IE9_RS07185 or WP_000798711.1 or WP_000844914.1 or WP_000816768.1 or WP_001007253.1 or WP_000709536.1 or WP_000184435.1 or IE9_RS13585 or IE9_RS13590 or WP_000806309.1.
- Isochorismate → Pyruvate + Salicylic acid, o-Hydroxybenzoic acid in the cytosol. Isochorismate pyruvate-lyase (salicylate-forming) (EC 4.1.99.-), encoded by IE9_RS11125 or WP_001039638.1.
Subsystem: Biosynthesis of siderophore group nonribosomal peptides

- L-cysteate(1-) + H+ → CO2 + Taurine in the cytosol. 3-Sulfoalanine Carboxy-Lyase (EC 4.1.1.15, 4.1.1.29), encoded by WP_001075296.1 or WP_000084898.1 or IE9_RS18445.
- L-arginine + Taurine ⇌ Ornithine + Taurocyamine in the cytosol. L-arginine:taurine amidinotransferase, encoded by IE9_RS02525 or IE9_RS15530 or WP_000667676.1.
Subsystem: Taurine and hypotaurine metabolism

- Protein serine ⇌ [Protein]-D-serine in the cytosol. [Protein]-L-serine epimerase, encoded by IE9_RS03505 or IE9_RS21110 or WP_000774005.1 or WP_000109668.1.
- ATP + Protein histidine → ADP + H+ + Protein N-pros-phosphohistidine in the cytosol. ATP:protein-L-histidine N(pi)-phosphotransferase, encoded by IE9_RS21820 or WP_000034575.1.
Subsystem: Histone phosphorylation

- cis-2-Methyl-5-isopropylhexa-2,5-dienal + H2O + NAD+ ⇌ cis-2-Methyl-5-isopropylhexa-2,5-dienoic acid + 2 H+ + NADH in the cytosol. cis-2-Methyl-5-isopropylhexa-2,5-dienal dehydrogenase, encoded by IE9_RS17645 or WP_000414846.1 or IE9_RS10625 or WP_000591702.1.
- H2O + NAD+ + trans-2-Methyl-5-isopropylhexa-2,5-dienal ⇌ 2 H+ + NADH + trans-2-Methyl-5-isopropylhexa-2,5-dienoic acid in the cytosol. trans-2-Methyl-5-isopropylhexa-2,5-dienal dehydrogenase, encoded by IE9_RS17645 or IE9_RS10625 or WP_000591702.1 or WP_000414846.1.
Subsystem: Limonene and pinene degradation

- H2O + N-Methyl-2-oxoglutaramate ⇌ 2-Oxoglutarate + methylammonium in the cytosol. N-Methyl-2-oxoglutaramate methylamidohydrolase, encoded by WP_000759469.1 or WP_000875323.1 or WP_000405396.1 or WP_000350341.1.
Subsystem: Primary amine metabolism

- 2-Methylnaphthalene + Fumarate → Naphthyl-2-methyl-succinic acid in the cytosol. Spore photoproduct lyase (EC 4.1.99.-), encoded by WP_001039638.1 or IE9_RS11125.
- Naphthyl-2-methyl-succinic acid + Succinyl-CoA ⇌ Naphthyl-2-methyl-succinyl-CoA + Succinate in the cytosol. Acetyl-CoA:acetoacetyl-CoA transferase, alpha subunit (EC 2.8.3.8) (EC 2.8.3.-), encoded by IE9_RS10090 and IE9_RS10085.
Subsystem: Naphthalene degradation

- (Z)-Phenylacetaldehyde oxime ⇌ Benzyl cyanide + H2O in the cytosol. (Z)-phenylacetaldehyde-oxime hydro-lyase, encoded by WP_033690211.1 or IE9_RS00500 or WP_000390617.1 or IE9_RS09170.
Subsystem: Cyanoamino acid metabolism

- H2O + Phosphonoacetaldehyde → Acetaldehyde + phosphate in the cytosol. phosphonoacetaldehyde hydrolase (EC 3.11.1.1), encoded by IE9_RS05840 or WP_000687365.1.
Subsystem: Aminophosphonate metabolism

- ATP + Lipoate ⇌ lipoyl-AMP(1-) + Diphosphate in the cytosol. RE1944 (EC 2.3.1.65), encoded by IE9_RS04715.
Subsystem: Lipoate metabolism

- H2O + Sedoheptulose 1,7-bisphosphate → phosphate + Sedoheptulose 7-phosphate in the cytosol. Sedoheptulose 1,7-bisphosphate 1-phosphohydrolase, encoded by WP_000861844.1.
Subsystem: Carbon fixation in photosynthetic organisms

- ATP + Dephospho-CoA + H+ ⇌ Adenine + 2-(5-triphosphoribosyl)-3-dephospho-CoA in the cytosol. triphosphoribosyl-dephospho-CoA synthase, encoded by WP_000517539.1 or IE9_RS18090 or IE9_RS25175.
- H2O + Peptide-L-methionine + Oxidized thioredoxin ⇌ Peptide-L-methionine (R)-S-oxide + Reduced thioredoxin in the cytosol. Peptide-methionine thioredoxin-disulfide S-oxidoreductase, encoded by IE9_RS25780.
Subsystem: Others